One subsystem of bin2.mdl (vicru93/Community-scale-metabolic-modelling-in-AD), a genome-scale metabolic model of an organism or community that the file does not name: 63 reactions and 10 genes.
The model file names no subsystems; reactions are grouped by the subsystem or pathway that their identifiers have in BiGG, VMH, KEGG or MetaCyc, so a group may be only a fragment of its pathway.

1. Lysophospholipase L1 (2-acylglycerophosphoethanolamine, n-C16:1) (periplasm), EC 3.1.1.5
   H2O + 1-Acyl-sn-glycero-3-phosphoethanolamine hexadec-9-enoyl ⇌ H+ + Glycerophosphoethanolamine + hexadecenoate  (cytosol)
   Genes: bin2_IDBA_re-assembly_contigs.fa_assembly.RAST.CDS.1843

2. Lysophospholipase L2 (2-acylglycerophosphoethanolamine, n-C12:0), EC 3.1.1.5
   H2O + 2-Acyl-sn-glycero-3-phosphoethanolamine dodecanoyl ⇌ H+ + Glycerophosphoethanolamine + ddca  (cytosol)
   Genes: bin2_IDBA_re-assembly_contigs.fa_assembly.RAST.CDS.1843

3. Lysophospholipase L1 (2-acylglycerophosphoethanolamine, n-C18:1) (periplasm), EC 3.1.1.5
   H2O + L-2-Lysophosphatidylethanolamine ⇌ H+ + Glycerophosphoethanolamine + octadecenoate  (cytosol)
   Genes: bin2_IDBA_re-assembly_contigs.fa_assembly.RAST.CDS.1843

4. Lysophospholipase L2 (2-acylglycerophosphoethanolamine, n-C16:0), EC 3.1.1.5
   H2O + 2-Acyl-sn-glycero-3-phosphoethanolamine (n-C16:0) ⇌ H+ + Palmitate + Glycerophosphoethanolamine  (cytosol)
   Genes: bin2_IDBA_re-assembly_contigs.fa_assembly.RAST.CDS.1843

5. Lysophospholipase L1 (2-acylglycerophosphotidate, n-C16:0) (periplasm), EC 3.1.1.5
   H2O + 1-hexadecanoyl-sn-glycerol 3-phosphate ⇌ 2 H+ + Glycerol-3-phosphate + Palmitate  (cytosol)
   Genes: bin2_IDBA_re-assembly_contigs.fa_assembly.RAST.CDS.1843

6. Lysophospholipase L2 (2-acylglycerophosphotidate, n-C12:0), EC 3.1.1.5
   H2O + 2-dodecanoyl-sn-glycerol 3-phosphate ⇌ 2 H+ + Glycerol-3-phosphate + ddca  (cytosol)
   Genes: bin2_IDBA_re-assembly_contigs.fa_assembly.RAST.CDS.1843

7. Lysophospholipase L1 (2-acylglycerophosphotidate, n-C12:0) (periplasm), EC 3.1.1.5
   H2O + 1-dodecanoyl-sn-glycerol 3-phosphate ⇌ H+ + Glycerol-3-phosphate + ddca  (cytosol)
   Genes: bin2_IDBA_re-assembly_contigs.fa_assembly.RAST.CDS.1843

8. Lysophospholipase L2 (2-acylglycerophosphotidate, n-C18:1), EC 3.1.1.5
   H2O + 2-octadec-11-enoyl-sn-glycerol 3-phosphate ⇌ 2 H+ + Glycerol-3-phosphate + octadecenoate  (cytosol)
   Genes: bin2_IDBA_re-assembly_contigs.fa_assembly.RAST.CDS.1843

9. Lysophospholipase L1 (2-acylglycerophosphotidate, n-C18:1) (periplasm), EC 3.1.1.5
   H2O + 1-octadec-11-enoyl-sn-glycerol 3-phosphate ⇌ 2 H+ + Glycerol-3-phosphate + octadecenoate  (cytosol)
   Genes: bin2_IDBA_re-assembly_contigs.fa_assembly.RAST.CDS.1843

10. sn-Glycerol-3-phosphate:NADP+ 2-oxidoreductase, EC 1.1.1.94
   NADP + Glycerol-3-phosphate ⇌ NADPH + H+ + Glycerone-phosphate  (cytosol)
   Genes: bin2_IDBA_re-assembly_contigs.fa_assembly.RAST.CDS.2221 and bin2_IDBA_re-assembly_contigs.fa_assembly.RAST.CDS.2221_mRNA

11. sn-Glycerol-3-phosphate:NAD+ 2-oxidoreductase, EC 1.1.1.8, 1.1.1.94
   NAD + Glycerol-3-phosphate ⇌ NADH + H+ + Glycerone-phosphate  (cytosol)
   Genes: bin2_IDBA_re-assembly_contigs.fa_assembly.RAST.CDS.2221 and bin2_IDBA_re-assembly_contigs.fa_assembly.RAST.CDS.2221_mRNA

12. Lysophospholipase L2 (2-acylglycerophosphotidate, n-C18:0), EC 3.1.1.5
   H2O + 2-octadecanoyl-sn-glycerol 3-phosphate ⇌ 2 H+ + Glycerol-3-phosphate + ocdca  (cytosol)
   Genes: bin2_IDBA_re-assembly_contigs.fa_assembly.RAST.CDS.1843

13. Lysophospholipase L1 (2-acylglycerophosphotidate, n-C18:0) (periplasm), EC 3.1.1.5
   H2O + 1-octadecanoyl-sn-glycerol 3-phosphate ⇌ H+ + Glycerol-3-phosphate + ocdca  (cytosol)
   Genes: bin2_IDBA_re-assembly_contigs.fa_assembly.RAST.CDS.1843

14. Lysophospholipase L2 (2-acylglycerophosphotidate, n-C16:1), EC 3.1.1.5
   H2O + 2-hexadec-9-enoyl-sn-glycerol 3-phosphate ⇌ 2 H+ + Glycerol-3-phosphate + hexadecenoate  (cytosol)
   Genes: bin2_IDBA_re-assembly_contigs.fa_assembly.RAST.CDS.1843

15. glycerol-3-phosphate acyltransferase (C12:0), EC 2.3.1.15
   Glycerol-3-phosphate + Dodecanoyl-ACP → ACP + 1-dodecanoyl-sn-glycerol 3-phosphate  (cytosol)
   Genes: bin2_IDBA_re-assembly_contigs.fa_assembly.RAST.CDS.1128 and bin2_IDBA_re-assembly_contigs.fa_assembly.RAST.CDS.1128_mRNA

16. Lysophospholipase L2 (2-acylglycerophosphotidate, n-C16:0), EC 3.1.1.5
   H2O + 2-hexadecanoyl-sn-glycerol 3-phosphate ⇌ 2 H+ + Glycerol-3-phosphate + Palmitate  (cytosol)
   Genes: bin2_IDBA_re-assembly_contigs.fa_assembly.RAST.CDS.1843

17. CTP:sn-glycerol-3-phosphate cytidylyltransferase, EC 2.7.7.39
   CTP + Glycerol-3-phosphate → PPi + CDPglycerol  (cytosol)
   Genes: bin2_IDBA_re-assembly_contigs.fa_assembly.RAST.CDS.69

18. Lysophospholipase L2 (2-acylglycerophosphotidate, n-C14:0), EC 3.1.1.5
   H2O + 2-tetradecanoyl-sn-glycerol 3-phosphate ⇌ 2 H+ + Glycerol-3-phosphate + Myristic acid  (cytosol)
   Genes: bin2_IDBA_re-assembly_contigs.fa_assembly.RAST.CDS.1843

19. glycerol-3-phosphate acyltransferase (C14:1), EC 2.3.1.15
   2 H+ + Glycerol-3-phosphate + Tetradecenoyl-ACP → ACP + 1-tetradec-7-enoyl-sn-glycerol 3-phosphate  (cytosol)
   Genes: bin2_IDBA_re-assembly_contigs.fa_assembly.RAST.CDS.1128 and bin2_IDBA_re-assembly_contigs.fa_assembly.RAST.CDS.1128_mRNA

20. Lysophospholipase L1 (2-acylglycerophosphotidate, n-C14:1) (periplasm), EC 3.1.1.5
   H2O + 1-tetradec-7-enoyl-sn-glycerol 3-phosphate → 2 H+ + Glycerol-3-phosphate + tetradecenoate  (cytosol)
   Genes: bin2_IDBA_re-assembly_contigs.fa_assembly.RAST.CDS.1843

21. glycerol-3-phosphate acyltransferase (C16:0), EC 2.3.1.15
   2 H+ + Glycerol-3-phosphate + Palmitoyl-ACP → ACP + 1-hexadecanoyl-sn-glycerol 3-phosphate  (cytosol)
   Genes: bin2_IDBA_re-assembly_contigs.fa_assembly.RAST.CDS.1128 and bin2_IDBA_re-assembly_contigs.fa_assembly.RAST.CDS.1128_mRNA

22. Lysophospholipase L1 (2-acylglycerophosphotidate, n-C16:1) (periplasm), EC 3.1.1.5
   H2O + 1-hexadec-9-enoyl-sn-glycerol 3-phosphate ⇌ 2 H+ + Glycerol-3-phosphate + hexadecenoate  (cytosol)
   Genes: bin2_IDBA_re-assembly_contigs.fa_assembly.RAST.CDS.1843

23. Lysophospholipase L1 (2-acylglycerophosphotidate, n-C14:0) (periplasm), EC 3.1.1.5
   H2O + 1-tetradecanoyl-sn-glycerol 3-phosphate ⇌ H+ + Glycerol-3-phosphate + Myristic acid  (cytosol)
   Genes: bin2_IDBA_re-assembly_contigs.fa_assembly.RAST.CDS.1843

24. glycerol-3-phosphate acyltransferase (C18:0), EC 2.3.1.15
   H+ + Glycerol-3-phosphate + Octadecanoyl-ACP → ACP + 1-octadecanoyl-sn-glycerol 3-phosphate  (cytosol)

25. 1-octadecanoyl-sn-glycerol 3-phosphate O-acyltransferase (n-C18:0), EC 2.3.1.51
   2 H+ + Octadecanoyl-ACP + 1-octadecanoyl-sn-glycerol 3-phosphate → ACP + 1,2-dioctadecanoyl-sn-glycerol 3-phosphate  (cytosol)

26. CDP-diacylglycerol synthetase (n-C18:0), EC 2.7.7.41
   CTP + 1,2-dioctadecanoyl-sn-glycerol 3-phosphate → PPi + H+ + CDP-1,2-dioctadecanoylglycerol  (cytosol)
   Genes: bin2_IDBA_re-assembly_contigs.fa_assembly.RAST.CDS.1380_mRNA and bin2_IDBA_re-assembly_contigs.fa_assembly.RAST.CDS.1380

27. Phosphatidylserine syntase (n-C18:0), EC 2.7.8.8
   L-Serine + CDP-1,2-dioctadecanoylglycerol → CMP + 2 H+ + phosphatidylserine dioctadecanoyl  (cytosol)

28. Phosphatidylserine decarboxylase (n-C18:0), EC 4.1.1.65
   phosphatidylserine dioctadecanoyl + 2 H+ → CO2 + phosphatidylethanolamine dioctadecanoyl  (cytosol)

29. Phosphatidylglycerol synthase (n-C18:0), EC 2.7.8.5
   Glycerol-3-phosphate + CDP-1,2-dioctadecanoylglycerol → CMP + Phosphatidylglycerophosphate dioctadecanoyl  (cytosol)

30. phosphatidylglycerol phosphate phosphatase (n-C18:0), EC 3.1.3.27
   Phosphatidylglycerophosphate dioctadecanoyl + H2O → Phosphate + H+ + Phosphatidylglycerol dioctadecanoyl  (cytosol)

31. Lysophospholipase L2 (2-acylglycerophosphoethanolamine, n-C14:0), EC 3.1.1.5
   H2O + 2-Acyl-sn-glycero-3-phosphoethanolamine tetradecanoyl ⇌ H+ + Glycerophosphoethanolamine + Myristic acid  (cytosol)
   Genes: bin2_IDBA_re-assembly_contigs.fa_assembly.RAST.CDS.1843

32. Lysophospholipase L2 (2-acylglycerophosphoethanolamine, n-C18:1), EC 3.1.1.5
   H2O + 2-Acyl-sn-glycero-3-phosphoethanolamine octadec-11-enoyl ⇌ H+ + Glycerophosphoethanolamine + octadecenoate  (cytosol)
   Genes: bin2_IDBA_re-assembly_contigs.fa_assembly.RAST.CDS.1843

33. Lysophospholipase L2 (2-acylglycerophosphoethanolamine, n-C18:0), EC 3.1.1.5
   H2O + 2-Acyl-sn-glycero-3-phosphoethanolamine (n-C18:0) ⇌ H+ + Glycerophosphoethanolamine + ocdca  (cytosol)
   Genes: bin2_IDBA_re-assembly_contigs.fa_assembly.RAST.CDS.1843

34. Lysophospholipase L1 (2-acylglycerophosphoethanolamine, n-C14:0) (periplasm), EC 3.1.1.5
   H2O + 1-Acyl-sn-glycero-3-phosphoethanolamine tetradecanoyl ⇌ H+ + Glycerophosphoethanolamine + Myristic acid  (cytosol)
   Genes: bin2_IDBA_re-assembly_contigs.fa_assembly.RAST.CDS.1843

35. Lysophospholipase L1 (2-acylglycerophosphoethanolamine, n-C12:0) (periplasm), EC 3.1.1.5
   H2O + 1-Acyl-sn-glycero-3-phosphoethanolamine dodecanoyl ⇌ H+ + Glycerophosphoethanolamine + ddca  (cytosol)
   Genes: bin2_IDBA_re-assembly_contigs.fa_assembly.RAST.CDS.1843

36. Lysophospholipase L1 (2-acylglycerophosphoethanolamine, n-C16:0) (periplasm), EC 3.1.1.5
   H2O + 1-Acyl-sn-glycero-3-phosphoethanolamine hexadecanoyl ⇌ H+ + Palmitate + Glycerophosphoethanolamine  (cytosol)
   Genes: bin2_IDBA_re-assembly_contigs.fa_assembly.RAST.CDS.1843

37. Lysophospholipase L1 (2-acylglycerophosphoglycerol, n-C16:0) (periplasm), EC 3.1.1.5
   H2O + 1-Acyl-sn-glycero-3-phosphoglycerol hexadecanoyl ⇌ H+ + Palmitate + Glycerophosphoglycerol  (cytosol)
   Genes: bin2_IDBA_re-assembly_contigs.fa_assembly.RAST.CDS.1843

38. Lysophospholipase L2 (2-acylglycerophosphoglycerol, n-C16:0), EC 3.1.1.5
   H2O + 2-Acyl-sn-glycero-3-phosphoglycerol hexadecanoyl ⇌ H+ + Palmitate + Glycerophosphoglycerol  (cytosol)
   Genes: bin2_IDBA_re-assembly_contigs.fa_assembly.RAST.CDS.1843

39. Lysophospholipase L1 (2-acylglycerophosphoglycerol, n-C16:1) (periplasm), EC 3.1.1.5
   H2O + 1-Acyl-sn-glycero-3-phosphoglycerol hexadec-9-enoyl ⇌ H+ + Glycerophosphoglycerol + hexadecenoate  (cytosol)
   Genes: bin2_IDBA_re-assembly_contigs.fa_assembly.RAST.CDS.1843

40. Lysophospholipase L2 (2-acylglycerophosphoglycerol, n-C12:0), EC 3.1.1.5
   H2O + 2-Acyl-sn-glycero-3-phosphoglycerol dodecanoyl ⇌ H+ + ddca + Glycerophosphoglycerol  (cytosol)
   Genes: bin2_IDBA_re-assembly_contigs.fa_assembly.RAST.CDS.1843

41. Lysophospholipase L1 (2-acylglycerophosphoglycerol, n-C12:0) (periplasm), EC 3.1.1.5
   H2O + 1-Acyl-sn-glycero-3-phosphoglycerol dodecanoyl ⇌ H+ + ddca + Glycerophosphoglycerol  (cytosol)
   Genes: bin2_IDBA_re-assembly_contigs.fa_assembly.RAST.CDS.1843

42. Lysophospholipase L1 (2-acylglycerophosphoglycerol, n-C18:0) (periplasm), EC 3.1.1.5
   H2O + 1-Acyl-sn-glycero-3-phosphoglycerol octadecanoyl ⇌ H+ + ocdca + Glycerophosphoglycerol  (cytosol)
   Genes: bin2_IDBA_re-assembly_contigs.fa_assembly.RAST.CDS.1843

43. Lysophospholipase L2 (2-acylglycerophosphoglycerol, n-C18:0), EC 3.1.1.5
   H2O + 2-Acyl-sn-glycero-3-phosphoglycerol octadecanoyl ⇌ H+ + ocdca + Glycerophosphoglycerol  (cytosol)
   Genes: bin2_IDBA_re-assembly_contigs.fa_assembly.RAST.CDS.1843

44. Lysophospholipase L1 (2-acylglycerophosphoglycerol, n-C14:1) (periplasm), EC 3.1.1.5
   H2O + 1-Acyl-sn-glycero-3-phosphoglycerol tetradec-7-enoyl ⇌ H+ + Glycerophosphoglycerol + tetradecenoate  (cytosol)
   Genes: bin2_IDBA_re-assembly_contigs.fa_assembly.RAST.CDS.1843

45. Lysophospholipase L2 (2-acylglycerophosphoglycerol, n-C14:0), EC 3.1.1.5
   H2O + 2-Acyl-sn-glycero-3-phosphoglycerol tetradecanoyl ⇌ H+ + Glycerophosphoglycerol + Myristic acid  (cytosol)
   Genes: bin2_IDBA_re-assembly_contigs.fa_assembly.RAST.CDS.1843

46. Lysophospholipase L2 (2-acylglycerophosphoglycerol, n-C18:1), EC 3.1.1.5
   H2O + 2-Acyl-sn-glycero-3-phosphoglycerol octadec-11-enoyl ⇌ H+ + Glycerophosphoglycerol + octadecenoate  (cytosol)
   Genes: bin2_IDBA_re-assembly_contigs.fa_assembly.RAST.CDS.1843

47. Lysophospholipase L1 (2-acylglycerophosphoglycerol, n-C14:0) (periplasm), EC 3.1.1.5
   H2O + 1-Acyl-sn-glycero-3-phosphoglycerol tetradecanoyl ⇌ H+ + Glycerophosphoglycerol + Myristic acid  (cytosol)
   Genes: bin2_IDBA_re-assembly_contigs.fa_assembly.RAST.CDS.1843

48. Lysophospholipase L1 (2-acylglycerophosphoglycerol, n-C18:1) (periplasm), EC 3.1.1.5
   H2O + 1-Acyl-sn-glycero-3-phosphoglycerol octadec-11-enoyl ⇌ H+ + Glycerophosphoglycerol + octadecenoate  (cytosol)
   Genes: bin2_IDBA_re-assembly_contigs.fa_assembly.RAST.CDS.1843

49. Lysophospholipase L2 (2-acylglycerophosphoglycerol, n-C16:1), EC 3.1.1.5
   H2O + 2-Acyl-sn-glycero-3-phosphoglycerol hexadec-9-enoyl ⇌ H+ + Glycerophosphoglycerol + hexadecenoate  (cytosol)
   Genes: bin2_IDBA_re-assembly_contigs.fa_assembly.RAST.CDS.1843

50. Lysophospholipase L2 (2-acylglycerophosphoethanolamine, n-C16:1), EC 3.1.1.5
   H2O + 2-Acyl-sn-glycero-3-phosphoethanolamine hexadec-9-enoyl ⇌ H+ + Glycerophosphoethanolamine + hexadecenoate  (cytosol)
   Genes: bin2_IDBA_re-assembly_contigs.fa_assembly.RAST.CDS.1843

51. Lysophospholipase L1 (2-acylglycerophosphoethanolamine, n-C14:1) (periplasm), EC 3.1.1.5
   H2O + 1-Acyl-sn-glycero-3-phosphoethanolamine tetradec-7-enoyl ⇌ H+ + Glycerophosphoethanolamine + tetradecenoate  (cytosol)
   Genes: bin2_IDBA_re-assembly_contigs.fa_assembly.RAST.CDS.1843

52. 1-tetradecanoyl-sn-glycerol 3-phosphate O-acyltransferase (n-C14:0), EC 2.3.1.51
   H+ + Myristoyl-ACP + 1-tetradecanoyl-sn-glycerol 3-phosphate → ACP + 1,2-ditetradecanoyl-sn-glycerol 3-phosphate  (cytosol)
   Genes: bin2_IDBA_re-assembly_contigs.fa_assembly.RAST.CDS.2290_mRNA and bin2_IDBA_re-assembly_contigs.fa_assembly.RAST.CDS.2290

53. CDP-diacylglycerol synthetase (n-C14:0), EC 2.7.7.41
   CTP + 1,2-ditetradecanoyl-sn-glycerol 3-phosphate → PPi + H+ + CDP-1,2-ditetradecanoylglycerol  (cytosol)
   Genes: bin2_IDBA_re-assembly_contigs.fa_assembly.RAST.CDS.1380_mRNA and bin2_IDBA_re-assembly_contigs.fa_assembly.RAST.CDS.1380

54. CDP-diacylglycerol synthetase (n-C14:1), EC 2.7.7.41
   CTP + 1,2-ditetradec-7-enoyl-sn-glycerol 3-phosphate → PPi + H+ + CDP-1,2-ditetradec-7-enoylglycerol  (cytosol)
   Genes: bin2_IDBA_re-assembly_contigs.fa_assembly.RAST.CDS.1380_mRNA and bin2_IDBA_re-assembly_contigs.fa_assembly.RAST.CDS.1380

55. CDP-diacylglycerol synthetase (n-C12:0), EC 2.7.7.41
   CTP + 1,2-didodecanoyl-sn-glycerol 3-phosphate → PPi + H+ + CDP-1,2-didodecanoylglycerol  (cytosol)
   Genes: bin2_IDBA_re-assembly_contigs.fa_assembly.RAST.CDS.1380_mRNA and bin2_IDBA_re-assembly_contigs.fa_assembly.RAST.CDS.1380

56. CDP-diacylglycerol synthetase (n-C16:1), EC 2.7.7.41
   CTP + 1,2-dihexadec-9-enoyl-sn-glycerol 3-phosphate → PPi + H+ + CDP-1,2-dihexadec-9-enoylglycerol  (cytosol)
   Genes: bin2_IDBA_re-assembly_contigs.fa_assembly.RAST.CDS.1380_mRNA and bin2_IDBA_re-assembly_contigs.fa_assembly.RAST.CDS.1380

57. Lysophospholipase L2 (2-acylglycerophosphoglycerol, n-C14:1), EC 3.1.1.5
   H2O + 2-Acyl-sn-glycero-3-phosphoglycerol tetradec-7-enoyl → H+ + Glycerophosphoglycerol + tetradecenoate  (cytosol)
   Genes: bin2_IDBA_re-assembly_contigs.fa_assembly.RAST.CDS.1843

58. 1-octadec-7-enoyl-sn-glycerol 3-phosphate O-acyltransferase (n-C18:1), EC 2.3.1.51
   H+ + Octadecenoyl-ACP + 1-octadec-11-enoyl-sn-glycerol 3-phosphate → ACP + 1,2-dioctadec-11-enoyl-sn-glycerol 3-phosphate  (cytosol)
   Genes: bin2_IDBA_re-assembly_contigs.fa_assembly.RAST.CDS.2290_mRNA and bin2_IDBA_re-assembly_contigs.fa_assembly.RAST.CDS.2290

59. CDP-diacylglycerol synthetase (n-C18:1), EC 2.7.7.41
   CTP + 1,2-dioctadec-11-enoyl-sn-glycerol 3-phosphate → PPi + H+ + CDP-1,2-dioctadec-11-enoylglycerol  (cytosol)
   Genes: bin2_IDBA_re-assembly_contigs.fa_assembly.RAST.CDS.1380_mRNA and bin2_IDBA_re-assembly_contigs.fa_assembly.RAST.CDS.1380

60. Lysophospholipase L2 (2-acylglycerophosphoethanolamine, n-C14:1), EC 3.1.1.5
   H2O + 2-Acyl-sn-glycero-3-phosphoethanolamine tetradec-7-enoyl → H+ + Glycerophosphoethanolamine + tetradecenoate  (cytosol)
   Genes: bin2_IDBA_re-assembly_contigs.fa_assembly.RAST.CDS.1843

61. CDP-diacylglycerol synthetase (n-C16:0), EC 2.7.7.41
   CTP + 1,2-dihexadecanoyl-sn-glycerol 3-phosphate → PPi + H+ + CDP-1,2-dihexadecanoylglycerol  (cytosol)
   Genes: bin2_IDBA_re-assembly_contigs.fa_assembly.RAST.CDS.1380_mRNA and bin2_IDBA_re-assembly_contigs.fa_assembly.RAST.CDS.1380

62. Lysophospholipase L1 (2-acylglycerophosphoethanolamine, n-C18:0) (periplasm), EC 3.1.1.5
   H2O + H+ + L-2-Lysophosphatidylethanolamine → Glycerophosphoethanolamine + ocdca  (cytosol)
   Genes: bin2_IDBA_re-assembly_contigs.fa_assembly.RAST.CDS.1843

63. Lysophospholipase L2 (2-acylglycerophosphotidate, n-C14:1), EC 3.1.1.5
   H2O + 2-tetradec-7-enoyl-sn-glycerol 3-phosphate → 2 H+ + Glycerol-3-phosphate + tetradecenoate  (cytosol)
   Genes: bin2_IDBA_re-assembly_contigs.fa_assembly.RAST.CDS.1843

Genes: bin2_IDBA_re-assembly_contigs.fa_assembly.RAST.CDS.1843, bin2_IDBA_re-assembly_contigs.fa_assembly.RAST.CDS.2290_mRNA, bin2_IDBA_re-assembly_contigs.fa_assembly.RAST.CDS.2290, bin2_IDBA_re-assembly_contigs.fa_assembly.RAST.CDS.1380_mRNA, bin2_IDBA_re-assembly_contigs.fa_assembly.RAST.CDS.1380, bin2_IDBA_re-assembly_contigs.fa_assembly.RAST.CDS.2221, bin2_IDBA_re-assembly_contigs.fa_assembly.RAST.CDS.2221_mRNA, bin2_IDBA_re-assembly_contigs.fa_assembly.RAST.CDS.1128, bin2_IDBA_re-assembly_contigs.fa_assembly.RAST.CDS.1128_mRNA, bin2_IDBA_re-assembly_contigs.fa_assembly.RAST.CDS.69

Subsystem: Glycerophospholipid metabolism